One subsystem of iFLAV (SBGlab/iFLAV), a genome-scale metabolic model of Pseudomonas putida KT2440: 3 reactions and 3 genes.
The model file names no subsystems; reactions are grouped by the subsystem or pathway that their identifiers have in BiGG, VMH, KEGG or MetaCyc, so a group may be only a fragment of its pathway.

1. 4 hydroxyproline epimerase
   trans 4 Hydroxy L proline <=> cis 4 Hydroxy D proline  (cytosol)
   Genes: PP_1258

2. cis 4 hydroxy D proline oxidase
   cis 4 Hydroxy D proline + 2 Ferricytochrome_c => 1 pyrroline 4 hydroxy 2 carboxylate + 2 Ferrocytochrome_c + H  (cytosol)
   Genes: PP_1255

3. 1 Pyrroline 4 hydroxy 2 carboxylate aminohydrolase decyclizing
   1 pyrroline 4 hydroxy 2 carboxylate + H2O + H => 2 5 Dioxopentanoate + Ammonium  (cytosol)
   Genes: PP_1257

Genes: PP_1257, PP_1255, PP_1258

Subsystem: Alternate Carbon and Nitrogen source, Hydroxy proline metabolism